GCF_916862475 (apachecolab/GEM-Generation-Pipeline): Anaplerotic Reactions
Organism: an organism or community that the file does not name
6 reactions and 7 genes.
The model file names no subsystems; reactions are grouped by the subsystem or pathway that their identifiers have in BiGG, VMH, KEGG or MetaCyc, so a group may be only a fragment of its pathway.

1. Malate synthase, EC 2.3.3.9
   Acetyl-CoA + Glyoxylate + H2O => CoA + H+ + L-Malate  (cytosol)
   Genes: WP_228942539.1
   Rhea 18181, 18182; KEGG R00472; MetaNetX MNXR101347

2. Malic enzyme (NAD), EC 1.1.1.38, 1.1.1.39
   L-Malate + NAD+ => CO2 + NADH + Pyruvate  (cytosol)
   Genes: WP_056864096.1
   Rhea 12653, 12654; KEGG R00214; MetaNetX MNXR101446

3. Malic enzyme (NADP), EC 1.1.1.40
   L-Malate + NADP+ => CO2 + NADPH + Pyruvate  (cytosol)
   Genes: WP_056864096.1 or WP_228942015.1
   Rhea 18253, 18254; KEGG R00216; MetaNetX MNXR101443

4. Inorganic diphosphatase, EC 3.6.1.1
   H2O + Diphosphate => H+ + 2 Phosphate  (cytosol)
   Genes: WP_056864864.1 or WP_056865249.1 or WP_228941782.1
   Rhea 24576, 24577; KEGG R00004; MetaNetX MNXR100808

5. Inorganic triphosphatase, EC 3.6.1.25
   H2O + Inorganic triphosphate => H+ + Phosphate + Diphosphate  (cytosol)
   Genes: WP_056864864.1
   Rhea 14157, 14158; KEGG R00138; MetaNetX MNXR103069

6. Phosphoenolpyruvate carboxykinase, EC 4.1.1.49
   ATP + Oxaloacetate => ADP + CO2 + Phosphoenolpyruvate  (cytosol)
   Genes: WP_228943077.1
   Rhea 18617, 18618; KEGG R00341; MetaNetX MNXR103099

Genes: WP_228942539.1, WP_056864096.1, WP_228942015.1, WP_056864864.1, WP_056865249.1, WP_228941782.1, WP_228943077.1